bg11-EX_photon_e:478.046-control_7h_30Context_Model (extrevaro/e-merlin): Intracellular source/sink
Organism: an organism or community that the file does not name
1 reaction.
The model file names no subsystems; reactions are grouped by the subsystem or pathway that their identifiers have in BiGG, VMH, KEGG or MetaCyc, so a group may be only a fragment of its pathway.

Boundary reactions, cytosol, both ways: N1-(alpha-D-ribosyl)-5,6-dimethylbenzimidazole.